A KEGG organism pathway
Organism: Campylobacter coli 15-537360 (Prokaryotes > Bacteria > Campylobacterota > Campylobacter)
Genes are placed on KEGG's reference pathway by orthology. The organism may not use every step.

## Reaction sequence 1 (genes listed for only part of it)
1. D-Glyceraldehyde 3-phosphate + Pyruvate <=> 1-Deoxy-D-xylulose 5-phosphate. Pyruvate + D-Glyceraldehyde 3-phosphate <=> 1-Deoxy-D-xylulose 5-phosphate + CO2 (R05636, EC 2.2.1.7). Catalysed by 1-deoxy-D-xylulose-5-phosphate synthase: N149_0317.
2. 1-Deoxy-D-xylulose 5-phosphate => 2-C-Methyl-D-erythritol 4-phosphate. 2-C-Methyl-D-erythritol 4-phosphate + NADP+ <=> 1-Deoxy-D-xylulose 5-phosphate + NADPH + H+ (R05688, EC 1.1.1.267). Catalysed by 1-deoxy-D-xylulose-5-phosphate reductoisomerase: N149_1309.
3. 2-C-Methyl-D-erythritol 4-phosphate => 4-(Cytidine 5'-diphospho)-2-C-methyl-D-erythritol. 2-C-Methyl-D-erythritol 4-phosphate + CTP <=> 4-(Cytidine 5'-diphospho)-2-C-methyl-D-erythritol + Diphosphate (R05633, EC 2.7.7.60). Catalysed by 2-C-methyl-D-erythritol 4-phosphate cytidylyltransferase / 2-C-methyl-D-erythritol 2,4-cyclodiphosphate synthase: N149_0153.
4. 4-(Cytidine 5'-diphospho)-2-C-methyl-D-erythritol => 2-Phospho-4-(cytidine 5'-diphospho)-2-C-methyl-D-erythritol. 4-(Cytidine 5'-diphospho)-2-C-methyl-D-erythritol + ATP <=> 2-Phospho-4-(cytidine 5'-diphospho)-2-C-methyl-D-erythritol + ADP (R05634, EC 2.7.1.148). Catalysed by 4-diphosphocytidyl-2-C-methyl-D-erythritol kinase: N149_1048.
5. 2-Phospho-4-(cytidine 5'-diphospho)-2-C-methyl-D-erythritol => 2-C-Methyl-D-erythritol 2,4-cyclodiphosphate. 2-Phospho-4-(cytidine 5'-diphospho)-2-C-methyl-D-erythritol <=> 2-C-Methyl-D-erythritol 2,4-cyclodiphosphate + CMP (R05637, EC 4.6.1.12). Catalysed by 2-C-methyl-D-erythritol 4-phosphate cytidylyltransferase / 2-C-methyl-D-erythritol 2,4-cyclodiphosphate synthase: N149_0153.
6. 2-C-Methyl-D-erythritol 2,4-cyclodiphosphate => 1-Hydroxy-2-methyl-2-butenyl 4-diphosphate. 2-C-Methyl-D-erythritol 2,4-cyclodiphosphate + 2 Reduced ferredoxin <=> 1-Hydroxy-2-methyl-2-butenyl 4-diphosphate + H2O + 2 Oxidized ferredoxin (R08689, EC 1.17.7.1). Catalysed by (E)-4-hydroxy-3-methylbut-2-enyl-diphosphate synthase: ispG (N149_0641). Alternatively: 1-Hydroxy-2-methyl-2-butenyl 4-diphosphate + H2O + Oxidized flavodoxin <=> 2-C-Methyl-D-erythritol 2,4-cyclodiphosphate + Reduced flavodoxin (R10859, EC 1.17.7.3). Catalysed by (E)-4-hydroxy-3-methylbut-2-enyl-diphosphate synthase: ispG.
7. 1-Hydroxy-2-methyl-2-butenyl 4-diphosphate => Isopentenyl diphosphate. 1-Hydroxy-2-methyl-2-butenyl 4-diphosphate + 2 Reduced ferredoxin + 2 H+ <=> Isopentenyl diphosphate + 2 Oxidized ferredoxin + H2O (R05884, EC 1.17.7.4). Catalysed by 4-hydroxy-3-methylbut-2-en-1-yl diphosphate reductase: N149_0869.
8. Isopentenyl diphosphate <=> Dimethylallyl diphosphate. Reaction R01123. No gene is listed for this step.

## Reaction sequence 2
1. Dimethylallyl diphosphate + Isopentenyl diphosphate => Geranyl diphosphate. Dimethylallyl diphosphate + Isopentenyl diphosphate <=> Diphosphate + Geranyl diphosphate (R01658, EC 2.5.1.1). Catalysed by geranylgeranyl diphosphate synthase, type II: N149_0109.
2. Geranyl diphosphate + Isopentenyl diphosphate => trans,trans-Farnesyl diphosphate. Geranyl diphosphate + Isopentenyl diphosphate <=> Diphosphate + trans,trans-Farnesyl diphosphate (R02003, EC 2.5.1.10). Catalysed by geranylgeranyl diphosphate synthase, type II: N149_0109.
3. trans,trans-Farnesyl diphosphate + Isopentenyl diphosphate => Geranylgeranyl diphosphate. trans,trans-Farnesyl diphosphate + Isopentenyl diphosphate <=> Diphosphate + Geranylgeranyl diphosphate (R02061, EC 2.5.1.29). Catalysed by geranylgeranyl diphosphate synthase, type II: N149_0109.

## Further reactions
* trans-Anhydromevalonate 5-phosphate => Isopentenyl phosphate. trans-Anhydromevalonate 5-phosphate <=> Isopentenyl phosphate + CO2 (R12895, EC 4.1.1.126). Catalysed by flavin prenyltransferase: N149_0709.
* 1-Hydroxy-2-methyl-2-butenyl 4-diphosphate => Dimethylallyl diphosphate. Dimethylallyl diphosphate + 2 Oxidized ferredoxin + H2O <=> 1-Hydroxy-2-methyl-2-butenyl 4-diphosphate + 2 Reduced ferredoxin + 2 H+ (R08210, EC 1.17.7.4). Catalysed by 4-hydroxy-3-methylbut-2-en-1-yl diphosphate reductase: N149_0869.
* trans,trans-Farnesyl diphosphate => di-trans,poly-cis-Undecaprenyl diphosphate. trans,trans-Farnesyl diphosphate + 8 Isopentenyl diphosphate <=> di-trans,poly-cis-Undecaprenyl diphosphate + 8 Diphosphate (R06447, EC 2.5.1.31). Catalysed by undecaprenyl diphosphate synthase: uppS (N149_0764).
* trans,trans-Farnesyl diphosphate => all-trans-Octaprenyl diphosphate. trans,trans-Farnesyl diphosphate + 5 Isopentenyl diphosphate <=> all-trans-Octaprenyl diphosphate + 5 Diphosphate (R09248, EC 2.5.1.90). Catalysed by octaprenyl-diphosphate synthase: N149_0530.

This pathway is Terpenoid backbone biosynthesis - Campylobacter coli 15-537360.
KEGG pathway ccq00900
Class: Metabolism > Metabolism of terpenoids and polyketides
